Tyrosine metabolism in an organism that the file does not name
Subsystem of Published model iBsu1103, a genome-scale metabolic model of an organism that the file does not name. It holds 2 reactions and 1 gene.
The model file names no subsystems; reactions are grouped by the subsystem or pathway that their identifiers have in BiGG, VMH, KEGG or MetaCyc, so a group may be only a fragment of its pathway.

- NADH + O2 + H+ + 4-Hydroxyphenylacetate -> H2O + NAD + Homoprotocatechuate in the cytosol. 4-hydroxyphenylacetate,NADH:oxygen oxidoreductase (3-hydroxylating) (EC 1.14.13.3, 1.14.14.9), encoded by peg.1865 [peg_DOT_1865].
- NADH + O2 + H+ + 3-Hydroxyphenylacetate -> H2O + NAD + Homoprotocatechuate in the cytosol. 3-Hydroxyphenylacetate,NADH:oxygen oxidoreductase (3-hydroxylating) (EC 1.14.13.3, 1.14.14.9), encoded by peg.1865 [peg_DOT_1865].